Methane metabolism in Nitrosococcus watsoni (strain C-113)
Subsystem of Path2Models BMID000000141371, a genome-scale metabolic model of Nitrosococcus watsoni (strain C-113). It holds 29 reactions and 62 genes.
The model assigns no subsystems; reactions are grouped by the KEGG pathway of their KEGG reaction, so a group may be only a fragment of its pathway. Arrows are two-way because the pipeline did not curate directions.

1. D-fructose-1,6-bisphosphate D-glyceraldehyde-3-phosphate-lyase (glycerone-phosphate-forming), EC 4.1.2.13
   D-fructofuranose 1,6-bisphosphate(4-) ⇌ D-glyceraldehyde 3-phosphate + glycerone phosphate  (intracellular)
   Genes: Nwat_0284 or Nwat_0418 or MetaCyc_GHXU_290_MONOMER or MetaCyc_GHXU_424_MONOMER

2. ATP:D-fructose-6-phosphate 1-phosphotransferase, EC 2.7.1.11
   H(+) + D-fructofuranose 1,6-bisphosphate(4-) + ADP ⇌ ATP + beta-D-fructofuranose 6-phosphate(2-)  (intracellular)
   Genes: Nwat_0242 or Nwat_0019 or MetaCyc_GHXU_247_MONOMER

3. D-Fructose-1,6-bisphosphate 1-phosphohydrolase, EC 3.1.3.11
   H2O + D-fructofuranose 1,6-bisphosphate(4-) ⇌ beta-D-fructofuranose 6-phosphate(2-) + phosphate  (intracellular)
   Genes: Nwat_0019 or Nwat_0242 or MetaCyc_GHXU_19_MONOMER

4. (S)-malate:NAD+ oxidoreductase, EC 1.1.1.299, 1.1.1.37, 1.1.1.38
   H(+) + NADH(2-) + oxaloacetate ⇌ NAD(+) + (S)-malate  (intracellular)
   Genes: Nwat_0286 or MetaCyc_GHXU_292_MONOMER

5. 3-Phospho-D-glycerate:NAD+ 2-oxidoreductase, EC 1.1.1.95
   H(+) + NADH(2-) + 3-phospho-hydroxypyruvate ⇌ 3-phospho-D-glycerate + NAD(+)  (intracellular)
   Genes: Nwat_0173 or MetaCyc_GHXU_175_MONOMER

6. 2-Phospho-D-glycerate 2,3-phosphomutase, EC 5.4.2.1, 5.4.2.4
   3-phospho-D-glycerate ⇌ 2-phospho-D-glycerate  (intracellular)
   Genes: Nwat_0029 or Nwat_1686 or Nwat_1727 or MetaCyc_GHXU_29_MONOMER or MetaCyc_GHXU_1873_MONOMER

7. 2-phospho-D-glycerate hydro-lyase (phosphoenolpyruvate-forming), EC 4.2.1.11
   H2O + phosphoenolpyruvate ⇌ 2-phospho-D-glycerate  (intracellular)
   Genes: Nwat_2255 or MetaCyc_GHXU_2302_MONOMER

8. D-Glycerate:NAD+ 2-oxidoreductase, EC 1.1.1.26, 1.1.1.29, 1.1.1.79, 1.1.1.81
   H(+) + NADH(2-) + 3-hydroxypyruvate ⇌ D-glycerate + NAD(+)  (intracellular)
   Genes: Nwat_1067

9. S-(hydroxymethyl)glutathione dehydrogenase, EC 1.-.-.-, 1.1.1.284
   H(+) + NADH(2-) + S-formylglutathionate(1-) ⇌ S-(hydroxymethyl)glutathione(1-) + NAD(+)  (intracellular)
   Genes: Nwat_1687

10. S-(hydroxymethyl)glutathione synthase, EC 4.4.1.22
   formaldehyde + glutathione ⇌ S-(hydroxymethyl)glutathione(1-)  (intracellular)

11. methanol:NAD+ oxidoreductase, EC 1.1.1.244
   H(+) + NADH(2-) + formaldehyde ⇌ methanol + NAD(+)  (intracellular)
   Genes: Nwat_1860 or Nwat_2467

12. Methanol:oxygen oxidereductase, EC 1.1.3.13
   hydrogen peroxide + formaldehyde ⇌ methanol + dioxygen  (intracellular)
   Genes: Nwat_1860 or Nwat_2467

13. methanol:ferricytochrome-c oxidoreductase, EC 1.1.2.7
   2 H(+) + 2 ferrocytochrome c + formaldehyde ⇌ methanol + 2 ferricytochrome c  (intracellular)
   Genes: Nwat_1860 or Nwat_2467

14. methane,quinol:oxygen oxidoreductase, EC 1.14.18.3
   dioxygen + a quinol + methane ⇌ methanol + H2O + a quinone  (intracellular)
   Genes: MetaCyc_GHXU_643_MONOMER or MetaCyc_GHXU_644_MONOMER or MetaCyc_GHXU_645_MONOMER

15. 3-Phosphoserine:2-oxoglutarate aminotransferase, EC 2.6.1.52
   2-oxoglutarate + O-phospho-L-serine ⇌ 3-phospho-hydroxypyruvate + L-glutamate  (intracellular)
   Genes: Nwat_0172 or MetaCyc_GHXU_174_MONOMER

16. O-phospho-L-serine phosphohydrolase, EC 3.1.3.2, 3.1.3.26, 3.1.3.3, 3.1.3.8
   H2O + O-phospho-L-serine ⇌ L-serine + phosphate  (intracellular)
   Genes: Nwat_0630 or MetaCyc_GHXU_642_MONOMER

17. L-Serine:glyoxylate aminotransferase, EC 2.6.1.45
   L-serine + glyoxylate ⇌ glycine + 3-hydroxypyruvate  (intracellular)
   Genes: Nwat_0960 or Nwat_1071

18. 5,10-Methylenetetrahydrofolate:glycine hydroxymethyltransferase, EC 2.1.2.1
   (6R)-5,10-methylenetetrahydrofolate + H2O + glycine ⇌ L-serine + (6S)-5,6,7,8-tetrahydrofolate  (intracellular)
   Genes: Nwat_1071 or Nwat_2590 or MetaCyc_GHXU_1095_MONOMER

19. 5,10-methylenetetrahydromethanopterin:glycine hydroxymethyltransferase, EC 2.1.2.-, 2.1.2.1
   H2O + glycine + 5,10-methylenetetrahydromethanopterin(3-) ⇌ L-serine + 5,6,7,8-tetrahydromethanopterin(3-)  (intracellular)
   Genes: Nwat_1071

20. Formylmethanofuran:5,6,7,8-tetrahydromethanopterin 5-formyltransferase, EC 2.3.1.101
   H(+) + N-formylmethanofuran(5-) + 5,6,7,8-tetrahydromethanopterin(3-) ⇌ methanofuranate(4-) + N(5)-formyl-5,6,7,8-tetrahydromethanopterin(3-)  (intracellular)
   Genes: Nwat_0021 or MetaCyc_GHXU_21_MONOMER

21. R08060, EC 1.2.99.5
   N-formylmethanofuran(5-) + H2O ⇌ methanofuranate(4-) + formate  (intracellular)
   Genes: Nwat_0020 or Nwat_0022 or Nwat_0023

22. Formylmethanofuran:(acceptor) oxidoreductase, EC 1.2.99.5
   4 H(+) + methanofuranate(4-) + CO(2) + AH2 ⇌ N-formylmethanofuran(5-) + H2O + an oxidized electron acceptor  (intracellular)
   Genes: Nwat_0020 or Nwat_0022 or Nwat_0023 or MetaCyc_GHXU_22_MONOMER or MetaCyc_GHXU_20_MONOMER or MetaCyc_GHXU_23_MONOMER

23. S-Formylglutathione hydrolase, EC 3.1.2.12
   H2O + S-formylglutathionate(1-) ⇌ H(+) + formate + glutathione  (intracellular)
   Genes: Nwat_1688 or MetaCyc_GHXU_1722_MONOMER

24. ATP:acetate phosphotransferase, EC 2.7.2.1, 2.7.2.15
   acetyl phosphate(2-) + ADP ⇌ acetate + ATP  (intracellular)
   Genes: Nwat_2807 or MetaCyc_GHXU_2856_MONOMER

25. Acetate:CoA ligase (AMP-forming), EC 6.2.1.1
   diphosphate(3-) + AMP + acetyl-CoA(4-) ⇌ CoA + acetate + ATP  (intracellular)
   Genes: Nwat_0741 or MetaCyc_GHXU_754_MONOMER

26. phosphate:oxaloacetate carboxy-lyase (adding phosphate;phosphoenolpyruvate-forming), EC 4.1.1.31
   H(+) + oxaloacetate + phosphate ⇌ CO(2) + H2O + phosphoenolpyruvate  (intracellular)
   Genes: Nwat_2339

27. pyruvate:ferredoxin 2-oxidoreductase (CoA-acetylating), EC 1.2.7.-, 1.2.7.1
   H(+) + CO(2) + reduced ferredoxin + acetyl-CoA(4-) ⇌ CoA + oxidized ferredoxin + pyruvate  (intracellular)
   Genes: Nwat_0097 or Nwat_0978 or Nwat_0979 or Nwat_0980 or Nwat_1142 or Nwat_1143 or Nwat_1144 or Nwat_2071

28. ATP:pyruvate,water phosphotransferase, EC 2.7.9.2
   H2O + pyruvate + ATP ⇌ 2 H(+) + AMP + phosphoenolpyruvate + phosphate  (intracellular)
   Genes: Nwat_1658 or Nwat_0283 or Nwat_2045 or MetaCyc_GHXU_1692_MONOMER

29. acetyl-CoA:phosphate acetyltransferase, EC 2.3.1.8
   CoA + acetyl phosphate(2-) ⇌ acetyl-CoA(4-) + phosphate  (intracellular)
   Genes: MetaCyc_GHXU_1586_MONOMER

Genes: Nwat_0284, Nwat_0418, MetaCyc_GHXU_290_MONOMER, MetaCyc_GHXU_424_MONOMER, Nwat_2255, MetaCyc_GHXU_2302_MONOMER, Nwat_0029, Nwat_1686, Nwat_1727, MetaCyc_GHXU_29_MONOMER, MetaCyc_GHXU_1873_MONOMER, Nwat_0242, Nwat_0019, MetaCyc_GHXU_247_MONOMER, MetaCyc_GHXU_19_MONOMER, Nwat_0741, MetaCyc_GHXU_754_MONOMER, Nwat_0286, MetaCyc_GHXU_292_MONOMER, Nwat_0960, Nwat_1071, Nwat_0173, MetaCyc_GHXU_175_MONOMER, Nwat_1067, Nwat_0172, MetaCyc_GHXU_174_MONOMER, Nwat_0630, MetaCyc_GHXU_642_MONOMER, Nwat_2590, MetaCyc_GHXU_1095_MONOMER, Nwat_2807, MetaCyc_GHXU_2856_MONOMER, Nwat_2339, Nwat_1658, Nwat_0283, Nwat_2045, MetaCyc_GHXU_1692_MONOMER, Nwat_1688, MetaCyc_GHXU_1722_MONOMER, Nwat_1687, Nwat_0021, MetaCyc_GHXU_21_MONOMER, Nwat_0020, Nwat_0022, Nwat_0023, MetaCyc_GHXU_22_MONOMER, MetaCyc_GHXU_20_MONOMER, MetaCyc_GHXU_23_MONOMER, Nwat_1860, Nwat_2467, Nwat_0097, Nwat_0978, Nwat_0979, Nwat_0980, Nwat_1142, Nwat_1143, Nwat_1144, Nwat_2071, MetaCyc_GHXU_1586_MONOMER, MetaCyc_GHXU_643_MONOMER, MetaCyc_GHXU_644_MONOMER, MetaCyc_GHXU_645_MONOMER